One subsystem of Path2Models BMID000000140855, a genome-scale metabolic model of Capnocytophaga canimorsus (strain 5): 19 reactions and 33 genes.
The model assigns no subsystems; reactions are grouped by the KEGG pathway of their KEGG reaction, so a group may be only a fragment of its pathway. Arrows are two-way because the pipeline did not curate directions.

reaction | equation | compartment | EC | gene rule | PMID
D-fructose-1,6-bisphosphate D-glyceraldehyde-3-phosphate-lyase (glycerone-phosphate-forming) | D-fructofuranose 1,6-bisphosphate(4-) ⇌ D-glyceraldehyde 3-phosphate + glycerone phosphate | intracellular | 4.1.2.13 | Ccan_16610 or MetaCyc_GH4O_1706_MONOMER | -
D-glyceraldehyde-3-phosphate:NAD+ oxidoreductase (phosphorylating) | H(+) + NADH(2-) + 3-phosphonato-D-glyceroyl phosphate(4-) ⇌ D-glyceraldehyde 3-phosphate + NAD(+) + phosphate | intracellular | 1.2.1.12, 1.2.1.13, 1.2.1.59 | Ccan_10210 or MetaCyc_GH4O_1053_MONOMER | -
D-glyceraldehyde-3-phosphate aldose-ketose-isomerase | glycerone phosphate ⇌ D-glyceraldehyde 3-phosphate | intracellular | 5.3.1.1 | Ccan_20660 or MetaCyc_GH4O_710_MONOMER or MetaCyc_GH4O_2121_MONOMER | -
Sedoheptulose-7-phosphate:D-glyceraldehyde-3-phosphate glycolaldehyde transferase | sedoheptulose 7-phosphate(2-) + D-glyceraldehyde 3-phosphate ⇌ D-xylulose 5-phosphate(2-) + D-ribose 5-phosphate | intracellular | 2.2.1.1 | Ccan_13340 or Ccan_13400 or MetaCyc_GH4O_1371_MONOMER or MetaCyc_GH4O_1377_MONOMER | -
D-ribose-5-phosphate aldose-ketose-isomerase | D-ribulose 5-phosphate(2-) ⇌ D-ribose 5-phosphate | intracellular | 5.3.1.20, 5.3.1.6 | Ccan_00350 or MetaCyc_GH4O_35_MONOMER | -
D-Ribulose-5-phosphate 3-epimerase | D-xylulose 5-phosphate(2-) ⇌ D-ribulose 5-phosphate(2-) | intracellular | 5.1.3.1 | Ccan_11250 or MetaCyc_GH4O_1158_MONOMER | -
D-Fructose 6-phosphate:D-glyceraldehyde-3-phosphate glycolaldehyde transferase | D-xylulose 5-phosphate(2-) + D-erythrose 4-phosphate(2-) ⇌ D-glyceraldehyde 3-phosphate + beta-D-fructofuranose 6-phosphate(2-) | intracellular | 2.2.1.1 | Ccan_13340 or Ccan_13400 or MetaCyc_GH4O_1371_MONOMER or MetaCyc_GH4O_1377_MONOMER | -
D-glyceraldehyde-3-phosphate:NADP+ oxidoreductase (phosphorylating) | H(+) + 3-phosphonato-D-glyceroyl phosphate(4-) + NADPH ⇌ NADP(+) + D-glyceraldehyde 3-phosphate + phosphate | intracellular | 1.2.1.13, 1.2.1.59 | Ccan_10210 | -
(S)-Malate:NADP+ oxidoreductase(oxaloacetate-decarboxylating) | CO(2) + pyruvate + NADPH ⇌ NADP(+) + (S)-malate | intracellular | 1.1.1.38, 1.1.1.39, 1.1.1.40, 4.1.1.3 | Ccan_18960 or MetaCyc_GH4O_1948_MONOMER | -
(S)-malate:NAD+ oxidoreductase | H(+) + NADH(2-) + oxaloacetate ⇌ NAD(+) + (S)-malate | intracellular | 1.1.1.299, 1.1.1.37, 1.1.1.38 | Ccan_13970 or MetaCyc_GH4O_1438_MONOMER | -
(S)-malate:NAD+ oxidoreductase (decarboxylating) | NAD(+) + (S)-malate ⇌ NADH(2-) + CO(2) + pyruvate | intracellular | 1.1.1.38, 1.1.1.39, 1.1.1.40, 4.1.1.3 | Ccan_18960 or MetaCyc_GH4O_1948_MONOMER | -
ATP:oxaloacetate carboxy-lyase (transphosphorylating;phosphoenolpyruvate-forming) | CO(2) + ADP + phosphoenolpyruvate ⇌ ATP + oxaloacetate | intracellular | 4.1.1.49 | Ccan_15480 or Ccan_10960 or MetaCyc_GH4O_1591_MONOMER | -
L-Aspartate:2-oxoglutarate aminotransferase | oxaloacetate + L-glutamate ⇌ 2-oxoglutarate + L-aspartate(1-) | intracellular | 2.6.1.1 | Ccan_13360 or Ccan_18440 or MetaCyc_GH4O_1373_MONOMER or MetaCyc_GH4O_1895_MONOMER | -
L-Alanine:2-oxoglutarate aminotransferase | pyruvate + L-glutamate ⇌ 2-oxoglutarate + L-alanine zwitterion | intracellular | 2.6.1.2 | Ccan_10830 or Ccan_23990 or Ccan_13360 or Ccan_18440 | -
phosphate:oxaloacetate carboxy-lyase (adding phosphate;phosphoenolpyruvate-forming) | H(+) + oxaloacetate + phosphate ⇌ CO(2) + H2O + phosphoenolpyruvate | intracellular | 4.1.1.31 | Ccan_10960 or Ccan_15480 | -
(S)-malate:NADP+ oxidoreductase | H(+) + oxaloacetate + NADPH ⇌ NADP(+) + (S)-malate | intracellular | 1.1.1.299, 1.1.1.82 | Ccan_13970 | -
D-Fructose-1,6-bisphosphate 1-phosphohydrolase | H2O + D-fructofuranose 1,6-bisphosphate(4-) ⇌ beta-D-fructofuranose 6-phosphate(2-) + phosphate | intracellular | 3.1.3.11 | Ccan_02830 or Ccan_10230 or MetaCyc_GH4O_289_MONOMER | -
Sedoheptulose 1,7-bisphosphate D-glyceraldehyde-3-phosphate-lyase | D-erythrose 4-phosphate(2-) + glycerone phosphate ⇌ sedoheptulose 1,7-bisphosphate(4-) | intracellular | 4.1.2.-, 4.1.2.13 | Ccan_16610 | -
ATP:3-phospho-D-glycerate 1-phosphotransferase | 3-phosphonato-D-glyceroyl phosphate(4-) + ADP ⇌ 3-phospho-D-glycerate + ATP | intracellular | 2.7.2.3 | Ccan_01920 or MetaCyc_GH4O_196_MONOMER | -

Subsystem: Carbon fixation in photosynthetic organisms